Pantothenate and CoA biosynthesis in Veillonella parvula (metagenomic species pangenome msp_0313)
Subsystem of Gut microbiome atlas model msp_0313, a genome-scale metabolic model of Veillonella parvula (metagenomic species pangenome msp_0313). It holds 11 reactions.
The model file names no subsystems; reactions are grouped by the subsystem or pathway that their identifiers have in BiGG, VMH, KEGG or MetaCyc, so a group may be only a fragment of its pathway.

reaction | equation | compartment | EC | gene rule | PMID
2-Acetolactate pyruvate-lyase (carboxylating) | 2 Pyruvate + H+ -> CO2 + ALCTT | cytosol | 2.2.1.6, 4.1.3.18 | - | -
2,3-Dihydroxy-3-methylbutanoate:NADP+ oxidoreductase (isomerizing) | NADPH + H+ + ALCTT -> NADP + 2,3-Dihydroxy-isovalerate | cytosol | 1.1.1.86 | - | -
2,3-Dihydroxy-3-methylbutanoate hydro-lyase | 2,3-Dihydroxy-isovalerate -> H2O + 3-Methyl-2-oxobutanoate | cytosol | 4.2.1.9 | - | -
ATP:pantothenate 4'-phosphotransferase | ATP + Pantetheine -> ADP + Phosphopantetheine | cytosol | 2.7.1.33, 2.7.1.34 | - | -
ATP:pantetheine-4'-phosphate adenylyltransferase | ATP + Phosphopantetheine <-> PPi + Dephospho-CoA | cytosol | 2.7.7.3 | - | -
ATP:dephospho-CoA 3'-phosphotransferase | ATP + Dephospho-CoA -> ADP + CoA | cytosol | 2.7.1.24 | - | -
ATP:pantothenate 4'-phosphotransferase | ATP + N-Pantothenoylcysteine <-> ADP + (R)-4'-Phosphopantothenoyl-L-cysteine | cytosol | 2.7.1.33 | - | -
N-[(R)-4'-Phosphopantothenoyl]-L-cysteine carboxy-lyase | H+ + (R)-4'-Phosphopantothenoyl-L-cysteine -> CO2 + Phosphopantetheine | cytosol | 4.1.1.36 | - | -
CoA:apo-[acyl-carrier-protein] pantetheinephosphotransferase | CoA + apo-ACP -> Adenosine 3-5-bisphosphate + ACP | cytosol | 2.7.8.7 | - | -
ATP:pantothenate 4'-phosphotransferase | ATP + PAN -> ADP + 4-phosphopantothenate | cytosol | 2.7.1.33 | - | -
phosphopantothenate-cysteine ligase | CTP + L-Cysteine + 4-phosphopantothenate -> PPi + CMP + (R)-4'-Phosphopantothenoyl-L-cysteine | cytosol | 6.3.2.5 | - | -